Pseudomonas aeruginosa UCBPP-PA14 MUC5B (ccomee/python-file): Urea cycle and metabolism of amino groups
Organism: Pseudomonas aeruginosa UCBPP-PA14
3 reactions and 7 genes.

1. N-acetyl-g-glutamyl-phosphate reductase (rxn02465), EC 1.2.1.38
   NADP + Phosphate + 2-Acetamido-5-oxopentanoate -> NADPH + n-acetylglutamyl-phosphate  (cytosol)
   Genes: argC [PA14_08480]
   Note: *JAB 01/28/14 - reaction bounds appeared to be set opposite formula directionality

2. Arginine decarboxylase (rxn00405), EC 4.1.1.19
   L-Arginine + H+ -> CO2 + Agmatine  (cytosol)
   Genes: speA [PA14_63990] or speC [PA14_58630] or adi [PA14_41020]

3. urease (rxn00101), EC 3.5.1.5
   H2O + 2 H+ + Urea -> CO2 + 2 NH3  (cytosol)
   Genes: ureC [PA14_64390] or (ureA [PA14_64350] and ureB [PA14_64370])